Pathway: Biosynthesis of cofactors - Thermocrinis albus
KEGG pathway tal01240
Organism: Thermocrinis albus (Prokaryotes > Bacteria > Aquificota > Thermocrinis)
The steps and any description are KEGG's general ones. This genome's genes are matched to them by orthology.
Class: Pathway map

## Pimeloyl-ACP biosynthesis, BioC-BioH pathway, malonyl-ACP => pimeloyl-ACP (module M00572, complete in this genome)
1. Malonyl-[acyl-carrier protein] => Malonyl-[acp] methyl ester. S-Adenosyl-L-methionine + Malonyl-[acyl-carrier protein] <=> S-Adenosyl-L-homocysteine + Malonyl-[acp] methyl ester (R09543, EC 2.1.1.197). Catalysed by malonyl-CoA O-methyltransferase: Thal_1498.
2. Malonyl-[acp] methyl ester => 3-Ketoglutaryl-[acp] methyl ester. Malonyl-[acp] methyl ester + Malonyl-[acyl-carrier protein] <=> 3-Ketoglutaryl-[acp] methyl ester + CO2 + Acyl-carrier protein (R10115, EC 2.3.1.179). Catalysed by 3-oxoacyl-[acyl-carrier-protein] synthase II: Thal_0097.
3. 3-Ketoglutaryl-[acp] methyl ester => 3-Hydroxyglutaryl-[acp] methyl ester. 3-Ketoglutaryl-[acp] methyl ester + NADPH + H+ <=> 3-Hydroxyglutaryl-[acp] methyl ester + NADP+ (R10116, EC 1.1.1.100). Catalysed by 3-oxoacyl-[acyl-carrier protein] reductase: Thal_0648.
4. 3-Hydroxyglutaryl-[acp] methyl ester => Enoylglutaryl-[acp] methyl ester. 3-Hydroxyglutaryl-[acp] methyl ester <=> Enoylglutaryl-[acp] methyl ester + H2O (R10117, EC 4.2.1.59). Catalysed by 3-hydroxyacyl-[acyl-carrier-protein] dehydratase: Thal_0981.
5. Enoylglutaryl-[acp] methyl ester => Glutaryl-[acp] methyl ester. Enoylglutaryl-[acp] methyl ester + NADPH + H+ <=> Glutaryl-[acp] methyl ester + NADP+ (R10118, EC 1.3.1.10). Catalysed by enoyl-[acyl-carrier protein] reductase I: Thal_0538.
6. Glutaryl-[acp] methyl ester => 3-Ketopimeloyl-[acp] methyl ester. Glutaryl-[acp] methyl ester + Malonyl-[acyl-carrier protein] <=> 3-Ketopimeloyl-[acp] methyl ester + CO2 + Acyl-carrier protein (R10119, EC 2.3.1.179). Catalysed by 3-oxoacyl-[acyl-carrier-protein] synthase II: Thal_0097.
7. 3-Ketopimeloyl-[acp] methyl ester => 3-Hydroxypimeloyl-[acp] methyl ester. 3-Ketopimeloyl-[acp] methyl ester + NADPH + H+ <=> 3-Hydroxypimeloyl-[acp] methyl ester + NADP+ (R10120, EC 1.1.1.100). Catalysed by 3-oxoacyl-[acyl-carrier protein] reductase: Thal_0648.
8. 3-Hydroxypimeloyl-[acp] methyl ester => Enoylpimeloyl-[acp] methyl ester. 3-Hydroxypimeloyl-[acp] methyl ester <=> Enoylpimeloyl-[acp] methyl ester + H2O (R10121, EC 4.2.1.59). Catalysed by 3-hydroxyacyl-[acyl-carrier-protein] dehydratase: Thal_0981.
9. Enoylpimeloyl-[acp] methyl ester => Pimeloyl-[acyl-carrier protein] methyl ester. Enoylpimeloyl-[acp] methyl ester + NADPH + H+ <=> Pimeloyl-[acyl-carrier protein] methyl ester + NADP+ (R10122, EC 1.3.1.10). Catalysed by enoyl-[acyl-carrier protein] reductase I: Thal_0538.
10. Pimeloyl-[acyl-carrier protein] methyl ester => Pimeloyl-[acyl-carrier protein]. Pimeloyl-[acyl-carrier protein] methyl ester + H2O <=> Pimeloyl-[acyl-carrier protein] + Methanol (R09725, EC 3.1.1.85). Catalysed by pimeloyl-[acyl-carrier protein] methyl ester esterase: Thal_1497.

## Pyrimidine ribonucleotide biosynthesis, UMP => UDP/UTP,CDP/CTP (module M00052, complete in this genome)
1. UMP <=> UDP. ATP + UMP <=> ADP + UDP (R00158, EC 2.7.4.22). Catalysed by uridylate kinase: Thal_1485.
2. UDP <=> UTP. ATP + UDP <=> ADP + UTP (R00156, EC 2.7.4.6). Catalysed by nucleoside-diphosphate kinase: Thal_0557.
3. UTP => CTP. ATP + UTP + Ammonia <=> ADP + Orthophosphate + CTP (R00571, EC 6.3.4.2). Catalysed by CTP synthase: Thal_0435. Alternatively: ATP + UTP + L-Glutamine + H2O <=> ADP + Orthophosphate + CTP + L-Glutamate (R00573, EC 6.3.4.2). Catalysed by CTP synthase: Thal_0435.
4. CTP <=> CDP. ATP + CDP <=> ADP + CTP (R00570, EC 2.7.4.6). Catalysed by nucleoside-diphosphate kinase: Thal_0557.

## NAD biosynthesis, aspartate => quinolinate => NAD (module M00115, complete in this genome)
1. L-Aspartate => Iminoaspartate. L-Aspartate + Oxygen <=> Iminoaspartate + Hydrogen peroxide (R00481, EC 1.4.3.16). Catalysed by L-aspartate oxidase: Thal_0185.
2. Iminoaspartate => Quinolinate. Quinolinate + 2 H2O + Orthophosphate <=> Iminoaspartate + Glycerone phosphate (R04292, EC 2.5.1.72). Catalysed by quinolinate synthase: Thal_0322.
3. Quinolinate => Nicotinate D-ribonucleotide. Nicotinate D-ribonucleotide + Diphosphate + CO2 <=> Quinolinate + 5-Phospho-alpha-D-ribose 1-diphosphate (R03348, EC 2.4.2.19). Catalysed by nicotinate-nucleotide pyrophosphorylase (carboxylating): Thal_1175.
4. Nicotinate D-ribonucleotide => Deamino-NAD+. ATP + Nicotinate D-ribonucleotide <=> Diphosphate + Deamino-NAD+ (R03005, EC 2.7.7.18). Catalysed by nicotinate-nucleotide adenylyltransferase: Thal_0519.
5. Deamino-NAD+ => NAD+. ATP + Deamino-NAD+ + L-Glutamine + H2O <=> AMP + Diphosphate + NAD+ + L-Glutamate (R00257, EC 6.3.5.1). Catalysed by NAD+ synthase (glutamine-hydrolysing): Thal_0277.

## Coenzyme A biosynthesis, pantothenate => CoA (module M00120, complete in this genome)
1. Pantothenate => D-4'-Phosphopantothenate. ATP + Pantothenate <=> ADP + D-4'-Phosphopantothenate (R03018, EC 2.7.1.33). Catalysed by type III pantothenate kinase: Thal_0892.
2. D-4'-Phosphopantothenate => (R)-4'-Phosphopantothenoyl-L-cysteine. CTP + D-4'-Phosphopantothenate + L-Cysteine <=> CMP + Diphosphate + (R)-4'-Phosphopantothenoyl-L-cysteine (R04231, EC 6.3.2.5). Catalysed by phosphopantothenoylcysteine decarboxylase / phosphopantothenate---cysteine ligase: Thal_1469.
3. (R)-4'-Phosphopantothenoyl-L-cysteine => Pantetheine 4'-phosphate. (R)-4'-Phosphopantothenoyl-L-cysteine <=> Pantetheine 4'-phosphate + CO2 (R03269, EC 4.1.1.36). Catalysed by phosphopantothenoylcysteine decarboxylase / phosphopantothenate---cysteine ligase: Thal_1469.
4. Pantetheine 4'-phosphate => Dephospho-CoA. ATP + Pantetheine 4'-phosphate <=> Diphosphate + Dephospho-CoA (R03035, EC 2.7.7.3). Catalysed by pantetheine-phosphate adenylyltransferase: Thal_0677.
5. Dephospho-CoA => CoA. ATP + Dephospho-CoA <=> ADP + CoA (R00130, EC 2.7.1.24). Catalysed by dephospho-CoA kinase: Thal_0033.

## Biotin biosynthesis, pimeloyl-ACP/CoA => biotin (module M00123, complete in this genome)
1. Pimeloyl-[acyl-carrier protein] => 8-Amino-7-oxononanoate. Pimeloyl-[acyl-carrier protein] + L-Alanine <=> 8-Amino-7-oxononanoate + Acyl-carrier protein + CO2 (R10124, EC 2.3.1.47). Catalysed by 8-amino-7-oxononanoate synthase: Thal_1554.
2. New starting compound: Pimeloyl-CoA => 8-Amino-7-oxononanoate. Pimeloyl-CoA + L-Alanine <=> 8-Amino-7-oxononanoate + CoA + CO2 (R03210, EC 2.3.1.47). Catalysed by 8-amino-7-oxononanoate synthase: Thal_1554.
3. 8-Amino-7-oxononanoate => 7,8-Diaminononanoate. S-Adenosyl-L-methionine + 8-Amino-7-oxononanoate <=> S-Adenosyl-4-methylthio-2-oxobutanoate + 7,8-Diaminononanoate (R03231, EC 2.6.1.62). Catalysed by adenosylmethionine---8-amino-7-oxononanoate aminotransferase: Thal_1521.
4. 7,8-Diaminononanoate => Dethiobiotin. ATP + 7,8-Diaminononanoate + CO2 <=> ADP + Orthophosphate + Dethiobiotin (R03182, EC 6.3.3.3). Catalysed by dethiobiotin synthetase: Thal_0848.
5. Dethiobiotin => Biotin. Dethiobiotin + Sulfur donor + 2 S-Adenosyl-L-methionine + 2 e- + 2 H+ <=> Biotin + 2 L-Methionine + 2 5'-Deoxyadenosine (R01078, EC 2.8.1.6). Catalysed by biotin synthase: Thal_0926.

## Molybdenum cofactor biosynthesis, GTP => molybdenum cofactor (module M00880, complete in this genome)
1. GTP => (8S)-3',8-Cyclo-7,8-dihydroguanosine 5'-triphosphate. GTP + S-Adenosyl-L-methionine + Reduced acceptor <=> (8S)-3',8-Cyclo-7,8-dihydroguanosine 5'-triphosphate + 5'-Deoxyadenosine + L-Methionine + Acceptor (R09394, EC 4.1.99.22). Catalysed by GTP 3',8-cyclase: Thal_0407.
2. (8S)-3',8-Cyclo-7,8-dihydroguanosine 5'-triphosphate => Precursor Z. (8S)-3',8-Cyclo-7,8-dihydroguanosine 5'-triphosphate + H2O <=> Precursor Z + Diphosphate (R11372, EC 4.6.1.17). Catalysed by cyclic pyranopterin monophosphate synthase: Thal_0066.
3. Precursor Z => Molybdopterin. Precursor Z + 2 Thiocarboxy-[sulfur-carrier protein] <=> Molybdopterin + 2 Sulfur-carrier protein (R09395, EC 2.8.1.12). Catalysed by molybdopterin synthase catalytic subunit: Thal_0406.
4. Molybdopterin => Adenylated molybdopterin. ATP + Molybdopterin <=> Diphosphate + Adenylated molybdopterin (R09726, EC 2.7.7.75). Catalysed by molybdopterin adenylyltransferase: Thal_0344.
5. Adenylated molybdopterin => Molybdoenzyme molybdenum cofactor. Adenylated molybdopterin + Molybdate <=> Molybdoenzyme molybdenum cofactor + AMP + H2O (R09735, EC 2.10.1.1). Catalysed by molybdopterin molybdotransferase: Thal_0842.

## Adenine ribonucleotide biosynthesis, IMP => ADP,ATP (module M00049, complete in this genome)
1. IMP => N6-(1,2-Dicarboxyethyl)-AMP. GTP + IMP + L-Aspartate <=> GDP + Orthophosphate + N6-(1,2-Dicarboxyethyl)-AMP (R01135, EC 6.3.4.4). Catalysed by adenylosuccinate synthase: Thal_0067.
2. N6-(1,2-Dicarboxyethyl)-AMP => AMP. N6-(1,2-Dicarboxyethyl)-AMP <=> Fumarate + AMP (R01083, EC 4.3.2.2). Catalysed by adenylosuccinate lyase: Thal_0516.
3. AMP => ADP. ATP + AMP <=> 2 ADP (R00127, EC 2.7.4.3). Catalysed by adenylate kinase: Thal_0749.
4. ADP => ATP. ATP + NDP <=> ADP + Nucleoside triphosphate (R00331, EC 2.7.4.6). Catalysed by nucleoside-diphosphate kinase: Thal_0557.

## Heme biosynthesis, plants and bacteria, glutamate => heme (module M00121, partly present)
1. L-Glutamate => L-Glutamyl-tRNA(Glu). tRNA(Glu) + L-Glutamate + ATP <=> L-Glutamyl-tRNA(Glu) + Diphosphate + AMP (R05578, EC 6.1.1.24). Catalysed by nondiscriminating glutamyl-tRNA synthetase: Thal_1536.
2. L-Glutamyl-tRNA(Glu) => (S)-4-Amino-5-oxopentanoate. L-Glutamyl-tRNA(Glu) + NADPH + H+ <=> (S)-4-Amino-5-oxopentanoate + tRNA(Glu) + NADP+ (R04109, EC 1.2.1.70). Catalysed by glutamyl-tRNA reductase: Thal_1359.
3. (S)-4-Amino-5-oxopentanoate => 5-Aminolevulinate. 5-Aminolevulinate <=> (S)-4-Amino-5-oxopentanoate (R02272, EC 5.4.3.8). Catalysed by glutamate-1-semialdehyde 2,1-aminomutase: Thal_0469.
4. 5-Aminolevulinate => Porphobilinogen. 2 5-Aminolevulinate <=> Porphobilinogen + 2 H2O (R00036, EC 4.2.1.24). Catalysed by porphobilinogen synthase: Thal_1004.
5. Porphobilinogen => Hydroxymethylbilane. 4 Porphobilinogen + H2O <=> Hydroxymethylbilane + 4 Ammonia (R00084, EC 2.5.1.61). Catalysed by hydroxymethylbilane synthase: Thal_0245.
6. Hydroxymethylbilane => Uroporphyrinogen III. Hydroxymethylbilane <=> Uroporphyrinogen III + H2O (R03165, EC 4.2.1.75). Catalysed by uroporphyrinogen-III synthase: Thal_0695, Thal_1317.
7. Uroporphyrinogen III => Coproporphyrinogen III. Uroporphyrinogen III <=> Coproporphyrinogen III + 4 CO2 (R03197, EC 4.1.1.37). Catalysed by uroporphyrinogen decarboxylase: Thal_0544.
8. Coproporphyrinogen III => Protoporphyrinogen IX. Coproporphyrinogen III + 2 S-Adenosyl-L-methionine <=> Protoporphyrinogen IX + 2 CO2 + 2 L-Methionine + 2 5'-Deoxyadenosine (R06895, EC 1.3.98.3). Catalysed by oxygen-independent coproporphyrinogen III oxidase: Thal_1002.
9. Protoporphyrinogen IX => Protoporphyrin. Protoporphyrinogen IX + 3 Oxygen <=> Protoporphyrin + 3 Hydrogen peroxide (R03222, EC 1.3.3.4). Catalysed by protoporphyrinogen/coproporphyrinogen III oxidase: Thal_1281.
10. Protoporphyrin => Heme. Protoporphyrin + Fe2+ <=> Heme + 2 H+ (R00310, EC 4.98.1.1). Catalysed by protoporphyrin/coproporphyrin ferrochelatase: Thal_0974.

## Riboflavin biosynthesis, plants and bacteria, GTP => riboflavin/FMN/FAD (module M00125, partly present)
1. GTP => 2,5-Diamino-6-(5-phospho-D-ribosylamino)pyrimidin-4(3H)-one. GTP + 4 H2O <=> Formate + 2,5-Diamino-6-(5-phospho-D-ribosylamino)pyrimidin-4(3H)-one + 2 Orthophosphate (R00425, EC 3.5.4.25). Catalysed by 3,4-dihydroxy 2-butanone 4-phosphate synthase / GTP cyclohydrolase II: Thal_0286.
2. 2,5-Diamino-6-(5-phospho-D-ribosylamino)pyrimidin-4(3H)-one => 5-Amino-6-(5'-phosphoribosylamino)uracil. 2,5-Diamino-6-(5-phospho-D-ribosylamino)pyrimidin-4(3H)-one + H2O <=> 5-Amino-6-(5'-phosphoribosylamino)uracil + Ammonia (R03459, EC 3.5.4.26). Catalysed by diaminohydroxyphosphoribosylaminopyrimidine deaminase / 5-amino-6-(5-phosphoribosylamino)uracil reductase: Thal_1370.
3. 5-Amino-6-(5'-phosphoribosylamino)uracil => 5-Amino-6-(5'-phospho-D-ribitylamino)uracil. 5-Amino-6-(5'-phospho-D-ribitylamino)uracil + NADP+ <=> 5-Amino-6-(5'-phosphoribosylamino)uracil + NADPH + H+ (R03458, EC 1.1.1.193). Catalysed by diaminohydroxyphosphoribosylaminopyrimidine deaminase / 5-amino-6-(5-phosphoribosylamino)uracil reductase: Thal_1370.
4. 5-Amino-6-(5'-phospho-D-ribitylamino)uracil => 5-Amino-6-(1-D-ribitylamino)uracil. Reaction R07280. No gene is listed for this step.
5. New starting compound: D-Ribulose 5-phosphate => L-3,4-Dihydroxybutan-2-one 4-phosphate. D-Ribulose 5-phosphate <=> L-3,4-Dihydroxybutan-2-one 4-phosphate + Formate (R07281, EC 4.1.99.12). Catalysed by 3,4-dihydroxy 2-butanone 4-phosphate synthase / GTP cyclohydrolase II: Thal_0286.
6. 5-Amino-6-(1-D-ribitylamino)uracil + L-3,4-Dihydroxybutan-2-one 4-phosphate => 6,7-Dimethyl-8-(D-ribityl)lumazine. 5-Amino-6-(1-D-ribitylamino)uracil + L-3,4-Dihydroxybutan-2-one 4-phosphate <=> 6,7-Dimethyl-8-(D-ribityl)lumazine + 2 H2O + Orthophosphate (R04457, EC 2.5.1.78). Catalysed by 6,7-dimethyl-8-ribityllumazine synthase: Thal_1266.
7. 6,7-Dimethyl-8-(D-ribityl)lumazine => Riboflavin. 2 6,7-Dimethyl-8-(D-ribityl)lumazine <=> Riboflavin + 5-Amino-6-(1-D-ribitylamino)uracil (R00066, EC 2.5.1.9). Catalysed by riboflavin synthase: Thal_0638.
8. Riboflavin => FMN. ATP + Riboflavin <=> ADP + FMN (R00549, EC 2.7.1.26). Catalysed by riboflavin kinase / FMN adenylyltransferase: Thal_0644.
9. FMN => FAD. ATP + FMN <=> Diphosphate + FAD (R00161, EC 2.7.7.2). Catalysed by riboflavin kinase / FMN adenylyltransferase: Thal_0644.

## Heme biosynthesis, bacteria, glutamyl-tRNA => coproporphyrin III => heme (module M00926, partly present)
1. L-Glutamyl-tRNA(Glu) => (S)-4-Amino-5-oxopentanoate. Reaction R04109 (Thal_1359), as in step 2 of module M00121.
2. (S)-4-Amino-5-oxopentanoate => 5-Aminolevulinate. Reaction R02272 (Thal_0469), as in step 3 of module M00121.
3. 5-Aminolevulinate => Porphobilinogen. Reaction R00036 (Thal_1004), as in step 4 of module M00121.
4. Porphobilinogen => Hydroxymethylbilane. Reaction R00084 (Thal_0245), as in step 5 of module M00121.
5. Hydroxymethylbilane => Uroporphyrinogen III. Reaction R03165 (Thal_0695, Thal_1317), as in step 6 of module M00121.
6. Uroporphyrinogen III => Coproporphyrinogen III. Reaction R03197 (Thal_0544), as in step 7 of module M00121.
7. Coproporphyrinogen III => Coproporphyrin III. Coproporphyrinogen III + 3 Oxygen <=> Coproporphyrin III + 3 Hydrogen peroxide (R04178, EC 1.3.3.15). Catalysed by protoporphyrinogen/coproporphyrinogen III oxidase: Thal_1281.
8. Coproporphyrin III => Fe-coproporphyrin III. Fe-coproporphyrin III + 2 H+ <=> Coproporphyrin III + Fe2+ (R11329, EC 4.99.1.9). Catalysed by protoporphyrin/coproporphyrin ferrochelatase: Thal_0974.
9. Fe-coproporphyrin III => Heme. Reaction R11522. No gene is listed for this step.

## Siroheme biosynthesis, glutamyl-tRNA => siroheme (module M00846, partly present)
1. L-Glutamyl-tRNA(Glu) => (S)-4-Amino-5-oxopentanoate. Reaction R04109 (Thal_1359), as in step 2 of module M00121.
2. (S)-4-Amino-5-oxopentanoate => 5-Aminolevulinate. Reaction R02272 (Thal_0469), as in step 3 of module M00121.
3. 5-Aminolevulinate => Porphobilinogen. Reaction R00036 (Thal_1004), as in step 4 of module M00121.
4. Porphobilinogen => Hydroxymethylbilane. Reaction R00084 (Thal_0245), as in step 5 of module M00121.
5. Hydroxymethylbilane => Uroporphyrinogen III. Reaction R03165 (Thal_0695, Thal_1317), as in step 6 of module M00121.
6. Uroporphyrinogen III => Precorrin 2. 2 S-Adenosyl-L-methionine + Uroporphyrinogen III <=> 2 S-Adenosyl-L-homocysteine + Precorrin 2 (R03194, EC 2.1.1.107). Catalysed by uroporphyrin-III C-methyltransferase: Thal_1114, Thal_1316.
7. Precorrin 2 => Sirohydrochlorin. Precorrin 2 + NAD+ <=> Sirohydrochlorin + NADH + H+ (R03947, EC 1.3.1.76). Catalysed by precorrin-2 dehydrogenase: Thal_1555.
8. Sirohydrochlorin => Siroheme. Reaction R02864. No gene is listed for this step.

## De novo pyrimidine biosynthesis, glutamine (+ PRPP) => UMP (module M00051, partly present)
1. L-Glutamine => Carbamoyl phosphate. 2 ATP + L-Glutamine + HCO3- + H2O <=> 2 ADP + Orthophosphate + L-Glutamate + Carbamoyl phosphate (R00575, EC 6.3.5.5). Catalysed by carbamoyl-phosphate synthase large subunit: Thal_0163, Thal_1511; carbamoyl-phosphate synthase small subunit: Thal_0850.
2. Carbamoyl phosphate => N-Carbamoyl-L-aspartate. Carbamoyl phosphate + L-Aspartate <=> Orthophosphate + N-Carbamoyl-L-aspartate (R01397, EC 2.1.3.2). Catalysed by aspartate carbamoyltransferase catalytic subunit: Thal_1468.
3. N-Carbamoyl-L-aspartate => (S)-Dihydroorotate. (S)-Dihydroorotate + H2O <=> N-Carbamoyl-L-aspartate (R01993, EC 3.5.2.3). Catalysed by dihydroorotase: Thal_1122.
4. (S)-Dihydroorotate => Orotate. (S)-Dihydroorotate + NAD+ <=> Orotate + H+ + NADH (R01869, EC 1.3.1.14). Catalysed by dihydroorotate dehydrogenase electron transfer subunit: Thal_0639; dihydroorotate dehydrogenase (NAD+) catalytic subunit: Thal_0099.
5. Orotate + 5-Phospho-alpha-D-ribose 1-diphosphate => Orotidine 5'-phosphate. Orotidine 5'-phosphate + Diphosphate <=> Orotate + 5-Phospho-alpha-D-ribose 1-diphosphate (R01870, EC 2.4.2.10). Catalysed by orotate phosphoribosyltransferase: Thal_1476.
6. Orotidine 5'-phosphate => UMP. Orotidine 5'-phosphate <=> UMP + CO2 (R00965, EC 4.1.1.23). Catalysed by orotidine-5'-phosphate decarboxylase: Thal_1024.

## Thiamine biosynthesis, prokaryotes, AIR (+ DXP/glycine) => TMP/TPP (module M00895, partly present)
1. Sulfur-carrier protein => Adenylyl-[sulfur-carrier protein]. Reaction R07459. No gene is listed for this step.
2. Adenylyl-[sulfur-carrier protein] => Thiocarboxy-[sulfur-carrier protein]. Reaction R07461. No gene is listed for this step.
3. New starting compound: Glycine => Iminoglycine. Glycine + Oxygen <=> Iminoglycine + Hydrogen peroxide (R07463, EC 1.4.3.19). Catalysed by glycine oxidase: Thal_0281.
4. 1-Deoxy-D-xylulose 5-phosphate + Iminoglycine + Thiocarboxy-[sulfur-carrier protein] => 2-[(2R,5Z)-2-Carboxy-4-methylthiazol-5(2H)-ylidene]ethyl phosphate. 1-Deoxy-D-xylulose 5-phosphate + Iminoglycine + Thiocarboxy-[sulfur-carrier protein] <=> 2-[(2R,5Z)-2-Carboxy-4-methylthiazol-5(2H)-ylidene]ethyl phosphate + Sulfur-carrier protein + 2 H2O (R10247, EC 2.8.1.10). Catalysed by thiazole synthase: Thal_1282.
5. 2-[(2R,5Z)-2-Carboxy-4-methylthiazol-5(2H)-ylidene]ethyl phosphate => 2-(2-Carboxy-4-methylthiazol-5-yl)ethyl phosphate. Reaction R09977. No gene is listed for this step.
6. New starting compound: Aminoimidazole ribotide => 4-Amino-2-methyl-5-(phosphooxymethyl)pyrimidine. Aminoimidazole ribotide + S-Adenosyl-L-methionine <=> 4-Amino-2-methyl-5-(phosphooxymethyl)pyrimidine + 5'-Deoxyadenosine + L-Methionine + Formate + CO (R03472, EC 4.1.99.17). Catalysed by phosphomethylpyrimidine synthase: Thal_1009.
7. 4-Amino-2-methyl-5-(phosphooxymethyl)pyrimidine => 4-Amino-5-hydroxymethyl-2-methylpyrimidine diphosphate. ATP + 4-Amino-2-methyl-5-(phosphooxymethyl)pyrimidine <=> ADP + 4-Amino-5-hydroxymethyl-2-methylpyrimidine diphosphate (R04509, EC 2.7.4.7). Catalysed by hydroxymethylpyrimidine/phosphomethylpyrimidine kinase: Thal_0247.
8. 4-Amino-5-hydroxymethyl-2-methylpyrimidine diphosphate + 2-(2-Carboxy-4-methylthiazol-5-yl)ethyl phosphate => Thiamin monophosphate. 4-Amino-5-hydroxymethyl-2-methylpyrimidine diphosphate + 2-(2-Carboxy-4-methylthiazol-5-yl)ethyl phosphate <=> Thiamin monophosphate + Diphosphate + CO2 (R10712, EC 2.5.1.3). Catalysed by thiamine-phosphate pyrophosphorylase: Thal_0166, Thal_0954.
9. Thiamin monophosphate => Thiamin diphosphate. ATP + Thiamin monophosphate <=> ADP + Thiamin diphosphate (R00617, EC 2.7.4.16). Catalysed by thiamine-monophosphate kinase: Thal_0867.

## Pantothenate biosynthesis, valine/L-aspartate => pantothenate (module M00119, partly present)
1. L-Valine <=> 3-Methyl-2-oxobutanoic acid. L-Valine + 2-Oxoglutarate <=> 3-Methyl-2-oxobutanoic acid + L-Glutamate (R01214, EC 2.6.1.42). Catalysed by branched-chain amino acid aminotransferase: Thal_0472.
2. 3-Methyl-2-oxobutanoic acid => 2-Dehydropantoate. 5,10-Methylenetetrahydrofolate + 3-Methyl-2-oxobutanoic acid + H2O <=> Tetrahydrofolate + 2-Dehydropantoate (R01226, EC 2.1.2.11). Catalysed by 3-methyl-2-oxobutanoate hydroxymethyltransferase: Thal_0110.
3. 2-Dehydropantoate => (R)-Pantoate. Reaction R02472. No gene is listed for this step.
4. New starting compound: L-Aspartate => beta-Alanine. L-Aspartate <=> beta-Alanine + CO2 (R00489, EC 4.1.1.11). Catalysed by aspartate 1-decarboxylase: Thal_0687.
5. (R)-Pantoate + beta-Alanine => Pantothenate. ATP + (R)-Pantoate + beta-Alanine <=> AMP + Diphosphate + Pantothenate (R02473, EC 6.3.2.1). Catalysed by pantoate--beta-alanine ligase: Thal_1265.

## Menaquinone biosynthesis, modified futalosine pathway (module M00931, partly present)
1. Chorismate => 3-[(1-Carboxyvinyl)oxy]benzoate. Chorismate <=> 3-[(1-Carboxyvinyl)oxy]benzoate + H2O (R10666, EC 4.2.1.151). Catalysed by chorismate dehydratase: Thal_0565.
2. 3-[(1-Carboxyvinyl)oxy]benzoate => 6-Amino-6-deoxyfutalosine. S-Adenosyl-L-methionine + 3-[(1-Carboxyvinyl)oxy]benzoate + H2O <=> 6-Amino-6-deoxyfutalosine + L-Methionine + HCO3- (R10667, EC 2.5.1.120). Catalysed by aminodeoxyfutalosine synthase: Thal_0761.
3. 6-Amino-6-deoxyfutalosine => Dehypoxanthine futalosine. Reaction R10668. No gene is listed for this step.
4. Dehypoxanthine futalosine => Cyclic dehypoxanthine futalosine. Dehypoxanthine futalosine + S-Adenosyl-L-methionine <=> Cyclic dehypoxanthine futalosine + 5'-Deoxyadenosine + L-Methionine (R08588, EC 1.21.98.1). Catalysed by cyclic dehypoxanthinyl futalosine synthase: Thal_0893.
5. Cyclic dehypoxanthine futalosine => 1,4-Dihydroxy-6-naphthoate. Cyclic dehypoxanthine futalosine <=> 1,4-Dihydroxy-6-naphthoate + Glycerone (R08589, EC 4.1.99.29). Catalysed by 5,8-dihydroxy-2-naphthoate synthase: Thal_0576.

## C1-unit interconversion, prokaryotes (module M00140, partly present)
1. Tetrahydrofolate => 5,10-Methylenetetrahydrofolate. 5,10-Methylenetetrahydrofolate + Glycine + H2O <=> Tetrahydrofolate + L-Serine (R00945, EC 2.1.2.1). Catalysed by glycine hydroxymethyltransferase: Thal_0446.
2. 5,10-Methylenetetrahydrofolate <=> 5,10-Methenyltetrahydrofolate. 5,10-Methylenetetrahydrofolate + NADP+ <=> 5,10-Methenyltetrahydrofolate + NADPH (R01220, EC 1.5.1.5). Catalysed by methylenetetrahydrofolate dehydrogenase (NADP+) / methenyltetrahydrofolate cyclohydrolase: Thal_0342.
3. 5,10-Methenyltetrahydrofolate <=> 10-Formyltetrahydrofolate. 5,10-Methenyltetrahydrofolate + H2O <=> 10-Formyltetrahydrofolate + H+ (R01655, EC 3.5.4.9). Catalysed by methylenetetrahydrofolate dehydrogenase (NADP+) / methenyltetrahydrofolate cyclohydrolase: Thal_0342.
4. 10-Formyltetrahydrofolate => Tetrahydrofolate. Reaction R00943. No gene is listed for this step.

## Lipoic acid biosynthesis, plants and bacteria, octanoyl-ACP => dihydrolipoyl-E2/H (module M00881, partly present)
1. Octanoyl-[acp] => [Lipoyl-carrier protein E2]-N6-octanoyl-L-lysine. Reaction R12427. No gene is listed for this step.
2. [Lipoyl-carrier protein E2]-N6-octanoyl-L-lysine => Enzyme N6-(dihydrolipoyl)lysine. [Lipoyl-carrier protein E2]-N6-octanoyl-L-lysine + [Fe-S] cluster scaffold protein carrying a [4Fe-4S]2+ cluster + 2 S-Adenosyl-L-methionine + 2 Reduced [2Fe-2S] ferredoxin + 8 H+ <=> Enzyme N6-(dihydrolipoyl)lysine + [Fe-S] cluster scaffold protein + 2 Hydrogen sulfide + 4 Fe2+ + 2 L-Methionine + 2 5'-Deoxyadenosine + 2 Oxidized [2Fe-2S] ferredoxin (R12423, EC 2.8.1.8). Catalysed by lipoyl synthase: Thal_1071.
3. From the substrate of step 1: Octanoyl-[acp] => [Glycine cleavage system H]-N6-octanoyl-L-lysine. Octanoyl-[acp] + Glycine cleavage system H <=> [Glycine cleavage system H]-N6-octanoyl-L-lysine + Acyl-carrier protein (R12428, EC 2.3.1.181). Catalysed by lipoyl(octanoyl) transferase: Thal_0927.
4. [Glycine cleavage system H]-N6-octanoyl-L-lysine => Dihydrolipoylprotein. [Glycine cleavage system H]-N6-octanoyl-L-lysine + [Fe-S] cluster scaffold protein carrying a [4Fe-4S]2+ cluster + 2 S-Adenosyl-L-methionine + 2 Reduced [2Fe-2S] ferredoxin + 8 H+ <=> Dihydrolipoylprotein + [Fe-S] cluster scaffold protein + 2 Hydrogen sulfide + 4 Fe2+ + 2 L-Methionine + 2 5'-Deoxyadenosine + 2 Oxidized [2Fe-2S] ferredoxin (R12424, EC 2.8.1.8). Catalysed by lipoyl synthase: Thal_1071.

## Further reactions
- Demethylmenaquinol => Menaquinol. Demethylmenaquinol + S-Adenosyl-L-methionine <=> Menaquinol + S-Adenosyl-L-homocysteine (R09736, EC 2.1.1.163). Catalysed by demethylmenaquinone methyltransferase / 2-methoxy-6-polyprenyl-1,4-benzoquinol methylase: Thal_1527.
- 4-Hydroxybenzoate + all-trans-Polyprenyl diphosphate => 4-Hydroxy-3-polyprenylbenzoate. all-trans-Polyprenyl diphosphate + 4-Hydroxybenzoate <=> 4-Hydroxy-3-polyprenylbenzoate + Diphosphate (R05000, EC 2.5.1.39). Catalysed by 4-hydroxybenzoate polyprenyltransferase: Thal_1005.
- 4-Hydroxy-3-polyprenylbenzoate => 2-Polyprenylphenol. 2-Polyprenylphenol + CO2 <=> 4-Hydroxy-3-polyprenylbenzoate (R04985, EC 4.1.1.98). Catalysed by 4-hydroxy-3-polyprenylbenzoate decarboxylase: Thal_1335; flavin prenyltransferase: Thal_0834.
- 2-Methoxy-6-all-trans-polyprenyl-1,4-benzoquinol => 5-Methoxy-2-methyl-3-(all-trans-polyprenyl)benzene-1,4-diol. S-Adenosyl-L-methionine + 2-Methoxy-6-all-trans-polyprenyl-1,4-benzoquinol <=> S-Adenosyl-L-homocysteine + 5-Methoxy-2-methyl-3-(all-trans-polyprenyl)benzene-1,4-diol (R09737, EC 2.1.1.201). Catalysed by demethylmenaquinone methyltransferase / 2-methoxy-6-polyprenyl-1,4-benzoquinol methylase: Thal_1527.
- 2,5-Diamino-6-(5-phospho-D-ribosylamino)pyrimidin-4(3H)-one => 2,5-Diamino-6-(5-phospho-D-ribitylamino)pyrimidin-4(3H)-one. 2,5-Diamino-6-(5-phospho-D-ribosylamino)pyrimidin-4(3H)-one + NADH + H+ <=> 2,5-Diamino-6-(5-phospho-D-ribitylamino)pyrimidin-4(3H)-one + NAD+ (R09375, EC 1.1.1.302). Catalysed by 2,5-diamino-6-(ribosylamino)-4(3H)-pyrimidinone 5'-phosphate reductase: Thal_0895.
- 2,5-Diamino-6-(5-phospho-D-ribosylamino)pyrimidin-4(3H)-one => 2,5-Diamino-6-(5-phospho-D-ribitylamino)pyrimidin-4(3H)-one. 2,5-Diamino-6-(5-phospho-D-ribosylamino)pyrimidin-4(3H)-one + NADPH + H+ <=> 2,5-Diamino-6-(5-phospho-D-ribitylamino)pyrimidin-4(3H)-one + NADP+ (R09376, EC 1.1.1.302). Catalysed by 2,5-diamino-6-(ribosylamino)-4(3H)-pyrimidinone 5'-phosphate reductase: Thal_0895.
- 6-(Hydroxymethyl)-7,8-dihydropterin => Dihydropteroate. 6-(Hydroxymethyl)-7,8-dihydropterin + 4-Aminobenzoate <=> Dihydropteroate + H2O (R03066, EC 2.5.1.15). Catalysed by dihydropteroate synthase: Thal_0235.
- 6-Hydroxymethyl-7,8-dihydropterin diphosphate => Dihydropteroate. 6-Hydroxymethyl-7,8-dihydropterin diphosphate + 4-Aminobenzoate <=> Diphosphate + Dihydropteroate (R03067, EC 2.5.1.15). Catalysed by dihydropteroate synthase: Thal_0235.
- Dihydropteroate => Dihydrofolate. ATP + Dihydropteroate + L-Glutamate <=> ADP + Orthophosphate + Dihydrofolate (R02237, EC 6.3.2.12, 6.3.2.17). Catalysed by dihydrofolate synthase / folylpolyglutamate synthase: Thal_0271.
- D-Glucose 1-phosphate => UDP-glucose. UTP + D-Glucose 1-phosphate <=> Diphosphate + UDP-glucose (R00289, EC 2.7.7.9). Catalysed by UTP--glucose-1-phosphate uridylyltransferase: Thal_0477.
- UDP-glucose => UDP-glucuronate. UDP-glucose + H2O + 2 NAD+ <=> UDP-glucuronate + 2 NADH + 2 H+ (R00286, EC 1.1.1.22). Catalysed by UDPglucose 6-dehydrogenase: Thal_1243.
- O-Phospho-4-hydroxy-L-threonine => 2-Amino-3-oxo-4-phosphonooxybutyrate. O-Phospho-4-hydroxy-L-threonine + NAD+ <=> 2-Amino-3-oxo-4-phosphonooxybutyrate + NADH + H+ (R05681, EC 1.1.1.262). Catalysed by 4-hydroxythreonine-4-phosphate dehydrogenase: Thal_0958.
- 2-Amino-3-oxo-4-phosphonooxybutyrate => 3-Amino-2-oxopropyl phosphate. 2-Amino-3-oxo-4-phosphonooxybutyrate <=> 3-Amino-2-oxopropyl phosphate + CO2 (R07406, EC 1.1.1.262). Catalysed by 4-hydroxythreonine-4-phosphate dehydrogenase: Thal_0958.
- 3-Amino-2-oxopropyl phosphate => Pyridoxine phosphate. 3-Amino-2-oxopropyl phosphate + 1-Deoxy-D-xylulose 5-phosphate <=> Pyridoxine phosphate + Orthophosphate + 2 H2O (R05838, EC 2.6.99.2). Catalysed by pyridoxine 5-phosphate synthase: Thal_1117.
- Pimelate => Pimeloyl-CoA. ATP + Pimelate + CoA <=> AMP + Diphosphate + Pimeloyl-CoA (R03209, EC 6.2.1.14). Catalysed by 6-carboxyhexanoate--CoA ligase: Thal_1538.
- 8-Amino-7-(carboxyamino)nonanoate => Dethiobiotin. 8-Amino-7-(carboxyamino)nonanoate + ATP <=> Dethiobiotin + ADP + Orthophosphate (R12934, EC 6.3.3.3). Catalysed by dethiobiotin synthetase: Thal_0848.
- Chorismate => 4-Amino-4-deoxychorismate. Chorismate + L-Glutamine <=> 4-Amino-4-deoxychorismate + L-Glutamate (R01716, EC 2.6.1.85). Catalysed by para-aminobenzoate synthetase component I: Thal_0453.
- 4-Amino-4-deoxychorismate => 4-Aminobenzoate. 4-Amino-4-deoxychorismate <=> 4-Aminobenzoate + Pyruvate (R05553, EC 4.1.3.38). Catalysed by 4-amino-4-deoxychorismate lyase: Thal_0670.
- Heme => Heme O. Heme + H2O + trans,trans-Farnesyl diphosphate <=> Heme O + Diphosphate (R07411, EC 2.5.1.141). Catalysed by heme o synthase: Thal_1479.
- Heme O => Heme A. Heme O + H2O + 2 Acceptor <=> Heme A + 2 Reduced acceptor (R07412, EC 1.17.99.9). Catalysed by heme a synthase: Thal_1478.
- GTP => 7,8-Dihydroneopterin 3'-triphosphate. GTP + H2O <=> 7,8-Dihydroneopterin 3'-triphosphate + Formate (R00424, EC 3.5.4.16). Catalysed by GTP cyclohydrolase IA: Thal_0282.
- 7,8-Dihydroneopterin 3'-triphosphate => 6-Pyruvoyltetrahydropterin. 7,8-Dihydroneopterin 3'-triphosphate <=> 6-Pyruvoyltetrahydropterin + Triphosphate (R04286, EC 4.2.3.12). Catalysed by 6-pyruvoyltetrahydropterin/6-carboxytetrahydropterin synthase: Thal_0116, Thal_0401.
- 4-Methyl-5-(2-phosphooxyethyl)thiazole + 4-Amino-5-hydroxymethyl-2-methylpyrimidine diphosphate => Thiamin monophosphate. 4-Amino-5-hydroxymethyl-2-methylpyrimidine diphosphate + 4-Methyl-5-(2-phosphooxyethyl)thiazole <=> Diphosphate + Thiamin monophosphate (R03223, EC 2.5.1.3). Catalysed by thiamine-phosphate pyrophosphorylase: Thal_0166, Thal_0954.
- NAD+ => NADP+. ATP + NAD+ <=> ADP + NADP+ (R00104, EC 2.7.1.23). Catalysed by NAD+ kinase: Thal_1233.
- Tetrahydrofolate <=> THF-L-glutamate. ATP + Tetrahydrofolate + L-Glutamate <=> ADP + Orthophosphate + THF-L-glutamate (R00942, EC 6.3.2.17). Catalysed by dihydrofolate synthase / folylpolyglutamate synthase: Thal_0271.
- UDP-glucuronate <=> UDP-D-galacturonate (R01385, EC 5.1.3.6). Catalysed by UDP-glucuronate 4-epimerase: Thal_0997.
- 4-Amino-5-hydroxymethyl-2-methylpyrimidine => 4-Amino-2-methyl-5-(phosphooxymethyl)pyrimidine. ATP + 4-Amino-5-hydroxymethyl-2-methylpyrimidine <=> ADP + 4-Amino-2-methyl-5-(phosphooxymethyl)pyrimidine (R03471, EC 2.7.1.49). Catalysed by hydroxymethylpyrimidine/phosphomethylpyrimidine kinase: Thal_0247.
- Enzyme N6-(dihydrolipoyl)lysine <=> Enzyme N6-(lipoyl)lysine. Enzyme N6-(dihydrolipoyl)lysine + NAD+ <=> Enzyme N6-(lipoyl)lysine + NADH + H+ (R07618, EC 1.8.1.4). Catalysed by dihydrolipoyl dehydrogenase: Thal_1190.
- L-Methionine => S-Adenosyl-L-methionine. Orthophosphate + Diphosphate + S-Adenosyl-L-methionine <=> ATP + L-Methionine + H2O (R00177, EC 2.5.1.6). Catalysed by S-adenosylmethionine synthetase: Thal_0380, Thal_0391.
- Nicotinamide => Nicotinate. Nicotinamide + H2O <=> Nicotinate + Ammonia (R01268, EC 3.5.1.19). Catalysed by nicotinamidase/pyrazinamidase: Thal_1364.
- Nicotinate => Nicotinate D-ribonucleotide. Nicotinate D-ribonucleotide + Diphosphate + ADP + Orthophosphate <=> Nicotinate + 5-Phospho-alpha-D-ribose 1-diphosphate + ATP + H2O + H+ (R01724, EC 6.3.4.21). Catalysed by nicotinate phosphoribosyltransferase: Thal_0673.
- Biopterin => Tetrahydrobiopterin. Tetrahydrobiopterin + 2 NADP+ <=> Biopterin + 2 NADPH + 2 H+ (R01812, EC 1.5.1.33). Catalysed by pteridine reductase: Thal_0290.
- L-Cysteine => [Enzyme]-S-sulfanylcysteine. [Enzyme]-cysteine + L-Cysteine <=> [Enzyme]-S-sulfanylcysteine + L-Alanine (R07460, EC 2.8.1.7). Catalysed by cysteine desulfurase: Thal_0259, Thal_0419.
- Octanoic acid => [Lipoyl-carrier protein E2]-N6-octanoyl-L-lysine. ATP + Octanoic acid + Lipoyl-carrier protein E2 <=> [Lipoyl-carrier protein E2]-N6-octanoyl-L-lysine + AMP + Diphosphate (R12429, EC 6.3.1.20). Catalysed by lipoate---protein ligase: Thal_0229.
- Biopterin => 7,8-Dihydrobiopterin. 7,8-Dihydrobiopterin + NADP+ <=> Biopterin + NADPH + H+ (R12644, EC 1.5.1.33). Catalysed by pteridine reductase: Thal_0290.
- 7,8-Dihydrobiopterin => Tetrahydrobiopterin. Tetrahydrobiopterin + NADP+ <=> 7,8-Dihydrobiopterin + NADPH + H+ (R11765, EC 1.5.1.33). Catalysed by pteridine reductase: Thal_0290.
- THF-polyglutamate <=> THF-polyglutamate. ATP + THF-polyglutamate(n) + L-Glutamate <=> ADP + Orthophosphate + THF-polyglutamate(n+1) (R04241, EC 6.3.2.17). Catalysed by dihydrofolate synthase / folylpolyglutamate synthase: Thal_0271.

## Other genes on the map
- Thal_1444: 2-amino-4-hydroxy-6-hydroxymethyldihydropteridin epyrophosphokinase [K00950; EC 2.7.6.3]

## Modules complete in this genome
- Adenine ribonucleotide biosynthesis, IMP => ADP,ATP (M00049)
- Pyrimidine ribonucleotide biosynthesis, UMP => UDP/UTP,CDP/CTP (M00052)
- NAD biosynthesis, aspartate => quinolinate => NAD (M00115)
- Coenzyme A biosynthesis, pantothenate => CoA (M00120)
- Biotin biosynthesis, pimeloyl-ACP/CoA => biotin (M00123)
- Pimeloyl-ACP biosynthesis, BioC-BioH pathway, malonyl-ACP => pimeloyl-ACP (M00572)
- Biotin biosynthesis, BioW pathway, pimelate => pimeloyl-CoA => biotin (M00577)
- Molybdenum cofactor biosynthesis, GTP => molybdenum cofactor (M00880)
